Reactions with no subsystem in an organism or community that the file does not name
Subsystem of SRR9275409.asm1 (Gibbons-Lab/2021_microbiome_course_data), a genome-scale metabolic model of an organism or community that the file does not name. It holds 47 reactions and 34 genes.

- NADH + Phenylacetaldehyde <=> NAD+ + Phenylethyl alcohol in the cytosol. Aryl alcohol dehydrogenase, encoded by k141_97_12.
- 3'-Phosphoadenylylselenate + Reduced thioredoxin => 2 H+ + Adenosine 3',5'-bisphosphate + Selenite + Oxidized thioredoxin in the cytosol. Phosphoadenylyl selenate reductase  thioredoxin, encoded by k141_26_88 or k141_68_118 or k141_79_29.
- 5-amino-1-(5-phospho-D-ribosyl)imidazole + S-Adenosyl-L-methionine => 4-Amino-2-methyl-5-phosphomethylpyrimidine + Carbon monoxide + 5'-Deoxyadenosine + Formate + H+ + L-Methionine in the cytosol. Phosphomethylpyrimidine synthase, encoded by k141_105_25.
- 4-Amino-2-methyl-5-phosphomethylpyrimidine + ATP => 2-Methyl-4-amino-5-hydroxymethylpyrimidine diphosphate + ADP + H+ in the cytosol. 4-amino-5-hydroxymethyl-2-methylpyrimidine 5-phosphotransferase (ATP), no gene assigned.
- 0.000223 10-Formyltetrahydrofolate + 0.513689 L-Alanine + 0.000223 S-Adenosyl-L-methionine + 0.295792 L-Arginine + 0.241055 L-Asparagine + 0.241055 L-Aspartate + 54.1248 ATP + 0.005205 Calcium + 0.005205 Chloride + 0.000576 CoA + 0.0001 Co2+ + 0.133508 CTP + 0.000709 Copper + 0.09158 L-Cysteine + 0.026166 DATP + 0.027017 DCTP + 0.027017 DGTP + 0.026166 DTTP + 0.000223 FAD + 0.006715 Fe2+ + 0.007808 Iron (Fe3+) + 0.26316 L-Glutamine + 0.26316 L-Glutamate + 0.612638 Glycine + 0.215096 GTP + 48.6015 H2O + 0.094738 L-Histidine + 0.290529 L-Isoleucine + 0.195193 Potassium + 0.450531 L-Leucine + 0.343161 L-Lysine + 0.153686 L-Methionine + 0.008675 Magnesium + 0.000223 5,10-Methylenetetrahydrofolate + 0.000691 Manganese + 0.0001 Menaquinol 8 + 0.001831 NAD+ + 0.000447 NADP+ + 0.185265 L-Phenylalanine + 0.221055 L-Proline + 0.000223 Pyridoxal 5'-phosphate + 0.000223 Riboflavin C17H20N4O6 + 0.215792 L-Serine + 0.004338 Sulfate + 0.000223 5,6,7,8-Tetrahydrofolate + 0.000223 Thiamine diphosphate + 0.253687 L-Threonine + 0.056843 L-Tryptophan + 0.137896 L-Tyrosine + 0.1 Undecaprenyl-diphospho-N-acetylmuramoyl-(N-acetylglucosamine)-L-ala-D-glu-meso-2,6-diaminopimeloyl-D-ala-D-ala + 0.144104 UTP + 0.423162 L-Valine + 0.000341 Zinc => 53.95 ADP + 53.95 H+ + 53.9457 Phosphate + 0.773903 Diphosphate in the cytosol. Biomass reaction, no gene assigned.
- Ethanol + Pyrroloquinoline-quinone => Acetaldehyde + Reduced pyrroloquinoline-quinone in the periplasm. Alcohol dehydrogenase  forward rxn  ethanol   acetaldehyde, encoded by k141_133_42.
- Chorismate + Ammonia => Anthranilate + H2O + Pyruvate in the cytosol. Anthranilate synthase (NH3), encoded by k141_23_32 and k141_23_33.
- 2 H+ + Pyruvate + Thiamine diphosphate => 2-(alpha-Hydroxyethyl)thiamine diphosphate + CO2 in the cytosol. Pyruvate acetaldehydetransferase (decarboxylating), encoded by k141_162_93.
- 2-(alpha-Hydroxyethyl)thiamine diphosphate + 2-Oxobutanoate => (S)-2-Aceto-2-hydroxybutanoate + H+ + Thiamine diphosphate in the cytosol. 2-aceto-2-hydroxybutanoate synthase, encoded by k141_162_93.
- 2-(alpha-Hydroxyethyl)thiamine diphosphate + Pyruvate => (S)-2-Acetolactate + H+ + Thiamine diphosphate in the cytosol. Acetolactate synthase, encoded by k141_162_93.
- 2 H+ + NADH + Ammonia + Pyruvate => L-Alanine + H2O + NAD+ in the cytosol. L-alanine dehydrogenase, encoded by k141_46_34.
- L-Aspartate + H2O + O2 => Hydrogen peroxide + H+ + Ammonia + Oxaloacetate in the cytosol. L-aspartate oxidase (deaminating; oxaloacetate), encoded by k141_88_62.
- ATP + Ammonia + UTP => ADP + CTP + H+ + Phosphate in the cytosol. CTP synthase (NH3), encoded by k141_107_22.
- 2 5 Diamino 6 hydroxy 4 5 phosphoribosylamino pyrimidine + H2O => 5-Amino-6-(5'-phosphoribosylamino)uracil + Ammonia in the cytosol. Diaminohydroxyphosphoribosylaminopyrimidine deaminase, encoded by k141_88_282.
- N2-Formyl-N1-(5-phospho-D-ribosyl)glycinamide + 2 H+ + 5,6,7,8-Tetrahydrofolate => N1-(5-Phospho-D-ribosyl)glycinamide + H2O + 5,10-Methenyltetrahydrofolate in the cytosol. FGFT, encoded by k141_151_153.
- Flavodoxin (oxidized) - obsolete + H+ + NADPH => Flavodoxin (reduced) - obsolete + NADP+ in the cytosol. Flavodoxin reductase (NADPH) (EC 1.19.1.1), encoded by k141_114_12.
- D-Galactose <=> Alpha D galactose in the cytosol. Aldose 1 epimerase, encoded by k141_90_129.
- Alpha D galactose + ATP => ADP + Alpha-D-Galactose 1-phosphate + H+ in the cytosol. Galactokinase, encoded by k141_90_127.
- ATP + L-Glutamate + Ammonia => ADP + L-Glutamine + Phosphate in the cytosol. Glutamine synthetase, encoded by k141_105_32 or k141_142_57.
- ATP + L-Glutamate + TRNA (Glu) => AMP + L-Glutamyl-tRNA(Glu) + Diphosphate in the cytosol. Glutamyl tRNA synthetase, encoded by k141_124_11.
- Glutaredoxin (oxidized) + 2 Reduced glutathione => Glutaredoxin (reduced) + Oxidized glutathione in the cytosol. Glutaredoxin reductase (EC 1.8.4.2), no gene assigned.
- L-Histidinol + NAD+ => 2 H+ + L-Histidinal + NADH in the cytosol. Histidinol dehydrogenase, encoded by k141_79_22.
- H2O + L-Histidinal + NAD+ => H+ + L-Histidine + NADH in the cytosol. Histidinal dehydrogenase, encoded by k141_79_22.
- 2-C-methyl-D-erythritol 2,4-cyclodiphosphate + 2 Reduced ferredoxin + H+ => 2 Oxidized ferredoxin + 1-hydroxy-2-methyl-2-(E)-butenyl 4-diphosphate + H2O in the cytosol. 2C-methyl-D-erythritol 2,4 cyclodiphosphate dehydratase (FRDX), encoded by k141_24_53.
- Hydrogen peroxide + H+ + NADH => 2 H2O + NAD+ in the cytosol. NADH peroxidase (EC 1.11.1.1), encoded by k141_79_132 or (k141_147_63 and k141_147_64).
- H+ + NADH + O2 => Hydrogen peroxide + NAD+ in the cytosol. NADH oxidase (EC 1.6.3.1, 1.6.3.3), encoded by k141_79_132.
- H+ + O-Succinylbenzoyl-CoA => 1,4-Dihydroxy-2-naphthoyl-CoA + H2O in the cytosol. Naphthoate synthase a, encoded by k141_79_127.
- 1,4-Dihydroxy-2-naphthoyl-CoA + H2O => CoA + 1,4-Dihydroxy-2-naphthoate + H+ in the cytosol. Naphthoate synthase b, no gene assigned.
- 1,4-Dihydroxy-2-naphthoate + NAD+ + All-trans-Octaprenyl diphosphate => 2-Demethylmenaquinone 8 + CO2 + NADH + Diphosphate in the cytosol. 1 4 dihydroxy 2 naphthoate octaprenyltransferase, no gene assigned.
- NAD+ + O-Phospho-4-hydroxy-L-threonine => 2-Amino-3-oxo-4-phosphonooxybutyrate + H+ + NADH in the cytosol. Pyrodoxine-5-phosphate synthase a, encoded by k141_80_16.
- 2-Amino-3-oxo-4-phosphonooxybutyrate + H+ => 3-Amino-2-oxopropyl phosphate + CO2 in the cytosol. Pyrodoxine-5-phosphate synthase b, no gene assigned.
- 3-Amino-2-oxopropyl phosphate + 1-deoxy-D-xylulose 5-phosphate <=> 2 H2O + H+ + Pyridoxine 5'-phosphate + Phosphate in the cytosol. Pyrodoxine-5-phosphate synthase c, encoded by k141_113_20.
- Farnesyl diphosphate + 4 Isopentenyl diphosphate => All-trans-Heptaprenyl diphosphate + 4 Diphosphate in the cytosol. Prenyl transferase, encoded by k141_39_30.
- L-Threonine => 2-Oxobutanoate + H+ + Ammonia in the cytosol. L-threonine deaminase, encoded by k141_111_48.
- C'-(3-Indolyl)-glycerol 3-phosphate => Glyceraldehyde 3-phosphate + Indole in the cytosol. Tryptophan synthase, encoded by k141_23_28 and k141_23_34.
- Indole + L-Serine <=> H2O + L-Tryptophan in the cytosol. Tryptophan synthase, encoded by k141_23_28 and k141_23_34.
- Indolepyruvate + L-Phenylalanine <=> Phenylpyruvate + L-Tryptophan in the cytosol. Aromatic amino acid aminotransferase phenylalanine, encoded by k141_108_21.
- 4-Methyl-2-oxopentanoate + L-Phenylalanine <=> L-Leucine + Phenylpyruvate in the cytosol. Aromatic amino acid aminotransferase phenylalanine, encoded by k141_108_21.
- 4-Methyl-2-oxopentanoate + L-Tryptophan <=> Indolepyruvate + L-Leucine in the cytosol. Aromatic amino acid aminotransferase tryptophan, encoded by k141_108_21.
- (S)-3-Methyl-2-oxopentanoate + L-Tryptophan <=> L-Isoleucine + Indolepyruvate in the cytosol. Aromatic amino acid aminotransferase tryptophan, encoded by k141_108_21.
- (S)-3-Methyl-2-oxopentanoate + L-Phenylalanine <=> L-Isoleucine + Phenylpyruvate in the cytosol. Aromatic amino acid aminotransferase phenylalanine, encoded by k141_108_21.
- (S)-3-Methyl-2-oxopentanoate + L-Tyrosine <=> 3-(4-Hydroxyphenyl)pyruvate + L-Isoleucine in the cytosol. Aromatic amino acid aminotransferase tyrosine, encoded by k141_108_21.
- 4-Methyl-2-oxopentanoate + L-Tyrosine <=> 3-(4-Hydroxyphenyl)pyruvate + L-Leucine in the cytosol. Aromatic amino acid aminotransferase tyrosine, encoded by k141_108_21.
- Phenylpyruvate + L-Tyrosine <=> 3-(4-Hydroxyphenyl)pyruvate + L-Phenylalanine in the cytosol. Aromatic amino acid aminotransferase tyrosine, encoded by k141_108_21.
- Indolepyruvate + L-Tyrosine <=> 3-(4-Hydroxyphenyl)pyruvate + L-Tryptophan in the cytosol. Aromatic amino acid aminotransferase tyrosine, encoded by k141_108_21.
- Glyoxylate + 2 H+ + NADH + Ammonia => Glycine + H2O + NAD+ in the cytosol. Glycine oxidoreductase (NADH), encoded by k141_46_34.
- Glycine + H2O + O2 => Glyoxylate + Hydrogen peroxide + H+ + Ammonia in the cytosol. Glycine oxidase, encoded by k141_105_26.